# Cardiolipin Biosynthesis CL(8:0/10:0/10:0/i-17:0) (SMP0226141)

Organism: Homo sapiens
Category: Metabolite Pathway / Metabolic

## Description
Cardiolipin (CL) is an important component of the inner mitochondrial membrane where it constitutes about 20% of the total lipid composition. It is essential for the optimal function of numerous enzymes that are involved in mitochondrial energy metabolism (Wikipedia). Cardiolipin biosynthesis occurs mainly in the mitochondria, but there also exists an alternative synthesis route for CDP-diacylglycerol that takes place in the endoplasmic reticulum. This second route may supplement this pathway. All membrane-localized enzymes are coloured dark green in the image. First, dihydroxyacetone phosphate (or glycerone phosphate) from glycolysis is used by the cytosolic enzyme glycerol-3-phosphate dehydrogenase [NAD(+)] to synthesize sn-glycerol 3-phosphate. Second, the mitochondrial outer membrane enzyme glycerol-3-phosphate acyltransferase esterifies an acyl-group to the sn-1 position of sn-glycerol 3-phosphate to form 1-acyl-sn-glycerol 3-phosphate (lysophosphatidic acid or LPA). Third, the enzyme 1-acyl-sn-glycerol-3-phosphate acyltransferase converts LPA into phosphatidic acid (PA or 1,2-diacyl-sn-glycerol 3-phosphate) by esterifying an acyl-group to the sn-2 position of the glycerol backbone. PA is then transferred to the inner mitochondrial membrane to continue cardiolipin synthesis. Fourth, magnesium-dependent phosphatidate cytidylyltransferase catalyzes the conversion of PA into CDP-diacylglycerol. Fifth, CDP-diacylglycerol--glycerol-3-phosphate 3-phosphatidyltransferase synthesizes phosphatidylglycerophosphate (PGP). Sixth, phosphatidylglycerophosphatase and protein-tyrosine phosphatase dephosphorylates PGP to form phosphatidylglycerol (PG). Last, cardiolipin synthase catalyzes the synthesis of cardiolipin by transferring a phosphatidyl group from a second CDP-diacylglycerol to PG. It requires a divalent metal cation cofactor.

## Proteins
Glycerol-3-phosphate dehydrogenase [NAD(+)], cytoplasmic (GPD1, P21695); 1-Acyl-sn-glycerol-3-phosphate acyltransferase epsilon (AGPAT5, Q9NUQ2); Phosphatidate cytidylyltransferase 2 (CDS2, O95674); CDP-diacylglycerol--glycerol-3-phosphate 3-phosphatidyltransferase, mitochondrial (PGS1, Q32NB8); Phosphatidylglycerophosphatase and protein-tyrosine phosphatase 1 (PTPMT1, Q8WUK0); Cardiolipin synthase (CRLS1, Q9UJA2); Glycerol-3-phosphate acyltransferase

## Genes in the diagram
GPAM

## Metabolites
Coenzyme A; Cytidine monophosphate; Cytidine triphosphate; Decanoyl-CoA; Dihydroxyacetone phosphate; Glycerol 3-phosphate; Hydrogen Ion; LysoPA(8:0/0:0); NAD; NADH; Octanoyl-CoA; PA(8:0/10:0); PG(16:0/16:0); Phosphate; Pyrophosphate; Water

## Reactions among these elements
1. Dihydroxyacetone phosphate + NADH => Glycerol 3-phosphate + NAD; catalysed by Glycerol-3-phosphate dehydrogenase [NAD(+)], cytoplasmic (GPD1)
2. Octanoyl-CoA + Glycerol 3-phosphate => Coenzyme A + LysoPA(8:0/0:0); catalysed by Glycerol-3-phosphate acyltransferase (GPAM)

## References
PMID 16678169, PMID 21173190, PMID 22409430, PMID 16460752, PMID 24549054, PMID 7772607, PMID 14702039, PMID 17974005